1950565.0 (lanl/friendlyNets): Histidine metabolism
Organism: Bacteroidales bacterium UBA4318
12 reactions and 12 genes.
The model file names no subsystems; reactions are grouped by the subsystem or pathway that their identifiers have in BiGG, VMH, KEGG or MetaCyc, so a group may be only a fragment of its pathway.

- 2-Oxoglutarate + L-histidinol-phosphate ⇌ imidazole acetol-phosphate + L-Glutamate in the cytosol. 5-Amino-2-oxopentanoate:2-oxoglutarate aminotransferase (EC 2.6.1.9), encoded by MDA3823002.1.
- L-Glutamate + 5-Formiminotetrahydrofolate ⇌ Tetrahydrofolate + N-Formimino-L-glutamate in the cytosol. 5-Formiminotetrahydrofolate:L-glutamate N-formiminotransferase (EC 2.1.2.5), encoded by MDA3821467.1 or MDA3821467.1.
- ATP + PRPP → Phosphoribosyl-ATP + PPi + H+ in the cytosol. 1-(5-phospho-D-ribosyl)-ATP:diphosphate phospho-alpha-D-ribosyl-transferase (EC 2.4.2.17), encoded by MDA3823000.1.
- H2O + L-histidinol-phosphate → L-Histidinol + Phosphate in the cytosol. L-Histidinol-phosphate phosphohydrolase (EC 3.1.3.15), encoded by MDA3821392.1.
- NAD + L-Histidinol ⇌ L-Histidinal + NADH + H+ in the cytosol. L-Histidinol:NAD+ oxidoreductase (EC 1.1.1.23), encoded by MDA3822472.1 or MDA3823001.1.
- H2O + NAD + L-Histidinal → NADH + 2 H+ + L-Histidine in the cytosol. L-Histidinal:NAD+ oxidoreductase (EC 1.1.1.23), encoded by MDA3822472.1 or MDA3823001.1.
- L-Histidine → Urocanate + NH3 in the cytosol. L-histidine ammonia-lyase (urocanate-forming) (EC 4.3.1.3), encoded by MDA3822280.1.
- H+ + 4-Imidazolone-5-propanoate ⇌ H2O + Urocanate in the cytosol. 4,5-Dihydro-4-oxo-5-imidazolepropanoate hydro-lyase (EC 4.2.1.49), encoded by MDA3822622.1 or MDA3823828.1.
- phosphoribosylformiminoaicar-phosphate + H+ ⇌ phosphoribulosylformimino-AICAR-phosphate in the cytosol. N-(5'-Phospho-D-ribosylformimino)-5-amino-1- (5''-phospho-D-ribosyl)-4-imidazolecarboxamide ketol-isomerase (EC 5.3.1.16), encoded by MDA3821391.1.
- 4-Imidazolone-5-propanoate + H2O + H+ → N-Formimino-L-glutamate in the cytosol. 4-imidazolone-5-propanoate amidohydrolase (EC 3.5.2.7), encoded by MDA3821468.1.
- Imidazole acetaldehyde + H2O + NAD → 4-Imidazoleacetate + NADH + 2 H+ in the cytosol. Imidazole acetaldehyde:NAD+ oxidoreductase (EC 1.2.1.3), encoded by MDA3824290.1.
- D-erythro-imidazol-glycerol-phosphate → H2O + imidazole acetol-phosphate in the cytosol. D-erythro-1-(Imidazol-4-yl)glycerol 3-phosphate hydro-lyase (EC 4.2.1.19), encoded by MDA3821392.1.

Genes: MDA3823002.1, MDA3822280.1, MDA3823000.1, MDA3821392.1, MDA3822472.1, MDA3823001.1, MDA3821391.1, MDA3821468.1, MDA3824290.1, MDA3822622.1, MDA3823828.1, MDA3821467.1